WT_bin_22_pep (JianfengLiu1/Biohydrogen_GEMs_iMeta): Glycolysis / Gluconeogenesis
Organism: an organism or community that the file does not name
16 reactions and 16 genes.
The model file names no subsystems; reactions are grouped by the subsystem or pathway that their identifiers have in BiGG, VMH, KEGG or MetaCyc, so a group may be only a fragment of its pathway.

1. Enolase, EC 4.2.1.11
   D-Glycerate 2-phosphate <=> H2O + Phosphoenolpyruvate  (cytosol)
   Genes: WT_bin_22_GM001122

2. Pyruvate kinase, EC 2.7.1.40
   ADP + H+ + Phosphoenolpyruvate => ATP + Pyruvate  (cytosol)
   Genes: WT_bin_22_GM000455

3. Pyruvate dehydrogenase, EC 1.2.1.51, 1.2.4.1, 1.8.1.4, 2.3.1.12
   Coenzyme A + Nicotinamide adenine dinucleotide + Pyruvate => Acetyl-CoA + CO2 + Nicotinamide adenine dinucleotide - reduced  (cytosol)
   Genes: WT_bin_22_GM000189

4. Pyruvate-ferredoxin oxidoreductase, EC 1.2.7.1, 1.2.7.11
   Coenzyme A + 2 Oxidized ferredoxin + Pyruvate => Acetyl-CoA + CO2 + 2 Reduced ferredoxin + H+  (cytosol)
   Genes: WT_bin_22_GM000422

5. Fructose-bisphosphate aldolase, EC 4.1.2.13
   D-Fructose 1,6-bisphosphate <=> Dihydroxyacetone phosphate + Glyceraldehyde 3-phosphate  (cytosol)
   Genes: WT_bin_22_GM001023

6. Triose-phosphate isomerase, EC 5.3.1.1
   Dihydroxyacetone phosphate <=> Glyceraldehyde 3-phosphate  (cytosol)
   Genes: WT_bin_22_GM000997

7. Glyceraldehyde-3-phosphate dehydrogenase, EC 1.2.1.12, 1.2.1.59
   Glyceraldehyde 3-phosphate + Nicotinamide adenine dinucleotide + Phosphate <=> 3-Phospho-D-glyceroyl phosphate + H+ + Nicotinamide adenine dinucleotide - reduced  (cytosol)
   Genes: WT_bin_22_GM000589

8. Phosphoglycerate kinase, EC 2.7.2.3
   3-Phospho-D-glycerate + ATP <=> 3-Phospho-D-glyceroyl phosphate + ADP  (cytosol)

9. Fructose-bisphosphatase, EC 3.1.3.11
   D-Fructose 1,6-bisphosphate + H2O => D-Fructose 6-phosphate + Phosphate  (cytosol)
   Genes: WT_bin_22_GM001033

10. Glucose-6-phosphate isomerase, EC 5.3.1.9
   D-Glucose 6-phosphate <=> D-Fructose 6-phosphate  (cytosol)
   Genes: WT_bin_22_GM000943

11. Glucose-1-phosphate adenylyltransferase, EC 2.7.7.27
   ATP + D-Glucose 1-phosphate + H+ => ADPglucose + Diphosphate  (cytosol)
   Genes: WT_bin_22_GM000933 or WT_bin_22_GM001034 or WT_bin_22_GM001352

12. Hexokinase (D-glucose:ATP), EC 2.7.1.1, 2.7.1.2
   ATP + D-Glucose => ADP + D-Glucose 6-phosphate + H+  (cytosol)
   Genes: WT_bin_22_GM000638

13. Phosphoenolpyruvate carboxykinase (GTP), EC 4.1.1.32
   GTP + Oxaloacetate => CO2 + GDP + Phosphoenolpyruvate  (cytosol)
   Genes: WT_bin_22_GM000445

14. Phosphoglycerate mutase, EC 5.4.2.1, 5.4.2.11, 5.4.2.12
   D-Glycerate 2-phosphate <=> 3-Phospho-D-glycerate  (cytosol)
   Genes: WT_bin_22_GM000322

15. 1,4-alpha-glucan branching enzyme (glycogen -> bglycogen), EC 2.4.1.18
   Glycogen C6H10O5 => Branching glycogen  (cytosol)
   Genes: WT_bin_22_GM001315

16. Glycogen debranching enzyme (bglycogen -> glycogen), EC 2.4.1.18
   Branching glycogen => Glycogen C6H10O5  (cytosol)